AGORA2 Escherichia coli FDA506, a genome-scale metabolic model of Escherichia coli FDA506: subsystems with one or two reactions

Polycyclic aromatic hydrocarbon degradation
1. Salicylate hydroxylase (EC 1.14.13.1) (1H2NPTH)
   1-Hydroxy-2-naphthoate + 2 H+ + NADH + O2 => 1,2-Naphthalenediol + CO2 + H2O + NAD+  (cytosol)
   Genes: WP_000170147.1
2. salicylate,NADH:oxygen oxidoreductase (1-hydroxylating, decarboxylating) (SALCACD), EC 1.14.13.1
   H+ + NADH + O2 + Salicylic acid, o-Hydroxybenzoic acid => Catechol + CO2 + H2O + NAD+  (cytosol)
   Genes: WP_000170147.1

Zeatin biosynthesis
1. 2-Isopentenyl-diphosphate:ATP delta2-isopentenyltransferase (2IPDPIPT)
   ATP + Dimethylallyl diphosphate + H+ <=> Isopentenyladenosine-5-triphosphate + Diphosphate  (cytosol)
   Genes: BE93_RS04375 or WP_000764731.1
2. 2-Isopentenyl-diphosphate:ADP delta2-isopentenyltransferase (IPDPIPT)
   ADP + Dimethylallyl diphosphate + H+ <=> Isopnetenyladenosine-5-diphosphate + Diphosphate  (cytosol)
   Genes: WP_000764731.1 or BE93_RS04375

Toluene degradation
1. (3S)-3-Hydroxyacyl-CoA:NAD+ oxidoreductase (3HACOAOR)
   (Hydroxymethylphenyl)succinyl-CoA + NAD+ <=> Benzoylsuccinyl-CoA + H+ + NADH  (cytosol)
   Genes: BE93_RS08330 or BE93_RS00940
2. 4-Carboxymethyl-4-methylbut-2-en-1,4-olide methylmutase (CMMBMM)
   4-Methylmuconolactone <=> 3-Methylmuconolactone  (cytosol)
   Genes: WP_001295318.1

Carbon fixation pathways in prokaryotes
1. 3-Hydroxypropionyl-CoA hydro-lyase (3HPCOAHL)
   3-hydroxypropanoyl-CoA(4-) <=> H2O + acryloyl-CoA(4-)  (cytosol)
   Genes: (BE93_RS00940 or BE93_RS08330) or (BE93_RS11165 or WP_001069467.1)

Glycine, serine and threonine metabolism
1. 2-Aminobut-2-enoate aminohydrolase (spontaneous) (ABAH)
   2-Aminobut-2-enoate + H2O <=> 2-Oxobutanoate + Ammonium  (cytosol)
   Genes: BE93_RS10545

Atrazine degradation
1. biuret amidohydrolase (BUAMDH)
   Biuret + H2O <=> Allophanate + Ammonium  (cytosol)
   Genes: BE93_RS03905 or WP_000114984.1
2. Biuret amidohydrolase (BURTADH)
   Biuret + H2O + H+ <=> CO2 + Ammonium + Urea  (cytosol)
   Genes: BE93_RS03905 or WP_000114984.1

Transport, extracellular
1. Benzamide diffusion extracellular to periplasm (BZAMtex)
   Benzamide [extracellular space] <=> Benzamide [periplasm]

C5-branched dibasic acid metabolism
1. (3S)-citryl-CoA oxaloacetate-lyase (acetyl-CoA-forming) (CCOAOAAL)
   (3S)-Citryl-CoA <=> Acetyl-CoA + H+ + Oxaloacetate  (cytosol)
   Genes: BE93_RS15810 or WP_000478717.1

Oxidative phosphorylation
1. Cytochrome c peroxidase (CCP), EC 1.11.1.5
   2 Ferrocytochrome C + Hydrogen peroxide + 2 H+ => 2 Ferricytochrome c + 2 H2O  (cytosol)
   Genes: WP_000784815.1
2. Inorganic Diphosphatase (PPA), EC 3.6.1.1
   H2O + Diphosphate => H+ + 2 phosphate  (cytosol)
   Genes: BE93_RS23275 or WP_000055075.1

Steroid metabolism
1. 3alpha,7alpha,24-trihydroxy-5beta-cholestanoyl-CoA oxidoreductase (NAD) (CE5166OR)
   25(S)-trihydroxycoprostanoyl-CoA + NAD+ <=> 3a,7a-Dihydroxy-5b-24-oxocholestanoyl-CoA + H+ + NADH  (cytosol)
   Genes: BE93_RS00940 or BE93_RS08330
2. 11-Deoxycorticosterone ketol-isomerase (DOCTNKI)
   11-deoxycorticosterone <=> 20-Hydroxy-3-oxopregn-4-en-21-al  (cytosol)
   Genes: WP_001033899.1 or BE93_RS06255

Biosynthesis of siderophore group nonribosomal peptides
1. isochorismatase (ICHORT), EC 3.3.2.1
   H2O + Isochorismate => 2,3-Dihydro-2,3-dihydroxybenzoate + Pyruvate  (cytosol)
   Genes: BE93_RS19390 or WP_000891621.1
2. 2,3-dihydro-2,3-dihydroxybenzoate dehydrogenase (DHBD), EC 1.3.1.28
   2,3-Dihydro-2,3-dihydroxybenzoate + NAD+ <=> 2,3-Dihydroxybenzoate + H+ + NADH  (cytosol)
   Genes: BE93_RS19385

Polyketide sugar unit biosynthesis
1. CDP-4-dehydro-3,6-dideoxy-D-glucose:NAD+ 3-oxydoreductase (DHDDOGOR)
   CDP-4-dehydro-3-6-dideoxy-D-glucose + H2O + NAD+ <=> CDP-4-dehydro-6-deoxy-D-glucose + H+ + NADH  (cytosol)
   Genes: WP_000667043.1 or WP_000643341.1
2. CDP-4-dehydro-3,6-dideoxy-D-glucose:NADP+ 3-oxydoreductase (DHDGOR)
   CDP-4-dehydro-3-6-dideoxy-D-glucose + H2O + NADP+ <=> CDP-4-dehydro-6-deoxy-D-glucose + H+ + NADPH  (cytosol)
   Genes: WP_000667043.1 or WP_000643341.1

Nicotine degradation
1. 2,3-Dimethylmalate pyruvate-lyase (DMMPL)
   2,3-Dimethylmalate <=> Propionate + Pyruvate  (cytosol)
   Genes: WP_000640002.1

Diterpenoid biosynthesis
1. (Gibberellin-9),2-oxoglutarate:oxygen oxidoreductase (3beta-hydroxylating) (G92OGLUOR)
   2-Oxoglutarate + Gibberellin A9 + O2 <=> CO2 + Gibberellin A4 + Succinate  (cytosol)
   Genes: WP_000004024.1
2. (Gibberellin-20),2-oxoglutarate:oxygen oxidoreductase (3beta-hydroxylating) (GOGOR)
   2-Oxoglutarate + Gibberellin 20 + O2 => CO2 + Gibberellin 1 + Succinate  (cytosol)
   Genes: WP_000004024.1

Heparan sulfate degradation
1. B-galactosidase (Lactulose) (GALASE_LACTL)
   H2O + Lactulose => D-Fructose + D-Galactose  (cytosol)
   Genes: 1005474.3.4321_12.peg or 1005474.3.918_12.peg

tRNA Charging
1. glutamyl-tRNA reductase (GLUTRR), EC 1.2.1.70
   L-Glutamyl-tRNA(Glu) + H+ + NADPH => L-Glutamate 1-semialdehyde + NADP+ + tRNA (Glu)  (cytosol)
   Genes: BE93_RS14765 or WP_001299679.1
2. Glutamyl-tRNA synthetase (GLUTRS), EC 6.1.1.17
   ATP + L-glutamate + tRNA (Glu) => AMP + L-Glutamyl-tRNA(Glu) + Diphosphate  (cytosol)
   Genes: BE93_RS08065

Glycosphingolipid metabolism
1. Beta-Galactosidase (HMR_0819), EC 3.2.1.23
   gibberellin A1(1-) + H2O => GA2 + D-Galactose  (cytosol)
   Genes: BE93_RS20550 or WP_000177948.1

Arachidonic acid metabolism
1. Glutathione Peroxidase (HMR_0960), EC 1.11.1.9
   5(S)-HPETE(1-) + 2 Reduced glutathione => 5(S)-HETE + Oxidized glutathione + H2O  (cytosol)
   Genes: WP_001154193.1 or BE93_RS11880

Bile acid synthesis
1. Propanoyl Coenzyme A C-Acyltransferase cytosolic (HMR_1710c)
   3a,7a-Dihydroxy-5b-24-oxocholestanoyl-CoA + CoA => chenodeoxycholoyl coenzyme a + Propanoyl-CoA  (cytosol)
   Genes: BE93_RS20560 or WP_001301800.1
2. Alcohol Dehydrogenase Bile Acid Biosynthesis (r0739)
   NAD+ + 5beta-cholestane-3alpha,7alpha,26-triol <=> H+ + NADH + 3alpha,7alpha-dihydroxy-5beta-cholestan-26-al  (cytosol)
   Genes: BE93_RS23105 or BE93_RS13270 or BE93_RS02365 or BE93_RS14625 or BE93_RS20635

Histone phosphorylation
1. [Protein]-L-serine epimerase (LSERE)
   Protein serine <=> [Protein]-D-serine  (cytosol)
   Genes: BE93_RS00310 or WP_000201819.1
2. ATP:protein-L-histidine N(pi)-phosphotransferase (PHPT)
   ATP + Protein histidine => ADP + H+ + Protein N-pros-phosphohistidine  (cytosol)
   Genes: BE93_RS08545 or WP_000095707.1 or BE93_RS04675

Limonene and pinene degradation
1. cis-2-Methyl-5-isopropylhexa-2,5-dienal dehydrogenase (MIPHDDH)
   cis-2-Methyl-5-isopropylhexa-2,5-dienal + H2O + NAD+ <=> cis-2-Methyl-5-isopropylhexa-2,5-dienoic acid + 2 H+ + NADH  (cytosol)
   Genes: WP_000799956.1 or BE93_RS03290
2. trans-2-Methyl-5-isopropylhexa-2,5-dienal dehydrogenase (TMIPHDH)
   H2O + NAD+ + trans-2-Methyl-5-isopropylhexa-2,5-dienal <=> 2 H+ + NADH + trans-2-Methyl-5-isopropylhexa-2,5-dienoic acid  (cytosol)
   Genes: WP_000799956.1 or BE93_RS03290

D-Arginine and D-ornithine metabolism
1. Ornithine racemase (ORNR)
   Ornithine <=> D-ornithinium(1+)  (cytosol)
   Genes: BE93_RS00940 or BE93_RS08330

Cyanoamino acid metabolism
1. (Z)-phenylacetaldehyde-oxime hydro-lyase (PACALDOHL)
   (Z)-Phenylacetaldehyde oxime <=> Benzyl cyanide + H2O  (cytosol)
   Genes: BE93_RS24145 or BE93_RS14870

CoA catabolism
1. (R)-Pantetheine Amidohydrolase (PNTEH), EC 3.5.1.92
   H2O + pantetheine => cysteaminium + (R)-Pantothenate  (cytosol)
   Genes: BE93_RS11720 or WP_000368529.1
2. ATP:Pantothenate 4-Phosphotransferase (r0679), EC 2.7.1.33
   N-[(R)-pantothenoyl]-L-cysteinate + ATP <=> N-((R)-4-Phosphopantothenoyl)-L-cysteine + ADP + H+  (cytosol)
   Genes: BE93_RS00295

Lipoate metabolism
1. RE1944 (RE1944C), EC 2.3.1.65
   ATP + Lipoate <=> lipoyl-AMP(1-) + Diphosphate  (cytosol)
   Genes: BE93_RS30890

Isoquinoline alkaloid biosynthesis
1. (R)-reticuline:NADP+ oxidoreductase (RTCLNOR)
   1,2-Dehydroreticulinium + NADPH <=> NADP+ + (R)-Reticuline  (cytosol)
   Genes: WP_001143832.1 or BE93_RS02765
2. S-Adenosyl-L-methionine:unsaturated-phospholipid methyltransferase (SALMMT)
   S-Adenosyl-L-methionine + Phospholipid olefinic fatty acid <=> S-Adenosyl-L-homocysteine + H+ + Phospholipid methylene fatty acid  (cytosol)
   Genes: BE93_RS00995

Carbon fixation in photosynthetic organisms
1. Sedoheptulose 1,7-bisphosphate 1-phosphohydrolase (S17BPH)
   H2O + Sedoheptulose 1,7-bisphosphate => phosphate + Sedoheptulose 7-phosphate  (cytosol)
   Genes: BE93_RS09855

Selenoamino acid metabolism
1. Se-Adenosylselenohomocysteine Hydrolase (SEAHCYSHYD), EC 3.3.1.1
   H2O + Se-Adenosylselenohomocysteine => Adenosine + Selenohomocysteine  (cytosol)
   Genes: WP_000891621.1
2. Selenophosphate Synthase (SELNPS), EC 2.7.9.3
   ATP + H2O + Selenide => AMP + phosphate + Selenophosphate  (cytosol)
   Genes: BE93_RS11620 or (WP_001302096.1 or WP_000371930.1)